Pathway: 2-Oxocarboxylic acid metabolism - Stenotrophomonas geniculata
KEGG pathway sgen01210
Organism: Stenotrophomonas geniculata (Prokaryotes > Bacteria > other Gammaproteobacteria > Stenotrophomonas)
Derived from the reference map by orthology, which does not show that the pathway is active here.
Class: Pathway map

Valine/isoleucine biosynthesis, pyruvate => valine / 2-oxobutanoate => isoleucine (module M00019, complete in this genome)
(1) Pyruvate => (S)-2-Acetolactate. (S)-2-Acetolactate + CO2 <=> 2 Pyruvate (R00226, EC 2.2.1.6). Catalysed by acetolactate synthase I/II/III large subunit: RKE57_09695, ilvG (RKE57_17360); acetolactate synthase II small subunit: RKE57_17365.
(2) (S)-2-Acetolactate <=> 3-Hydroxy-3-methyl-2-oxobutanoic acid (R05071, EC 1.1.1.86). Catalysed by ketol-acid reductoisomerase: ilvC (RKE57_17355).
(3) 3-Hydroxy-3-methyl-2-oxobutanoic acid => (R)-2,3-Dihydroxy-3-methylbutanoate. (R)-2,3-Dihydroxy-3-methylbutanoate + NADP+ <=> 3-Hydroxy-3-methyl-2-oxobutanoic acid + NADPH + H+ (R04440, EC 1.1.1.86). Catalysed by ketol-acid reductoisomerase: ilvC.
* Alternative to steps 2-3: (S)-2-Acetolactate => (R)-2,3-Dihydroxy-3-methylbutanoate. (R)-2,3-Dihydroxy-3-methylbutanoate + NADP+ <=> (S)-2-Acetolactate + NADPH + H+ (R04439, EC 1.1.1.86). Catalysed by ketol-acid reductoisomerase: ilvC.
(4) (R)-2,3-Dihydroxy-3-methylbutanoate => 3-Methyl-2-oxobutanoic acid. (R)-2,3-Dihydroxy-3-methylbutanoate <=> 3-Methyl-2-oxobutanoic acid + H2O (R04441, EC 4.2.1.9). Catalysed by dihydroxy-acid dehydratase: ilvD (RKE57_20095).
(5) 3-Methyl-2-oxobutanoic acid <=> L-Valine. L-Valine + 2-Oxoglutarate <=> 3-Methyl-2-oxobutanoic acid + L-Glutamate (R01214, EC 2.6.1.42). Catalysed by branched-chain amino acid aminotransferase: RKE57_03435.
(6) New starting compound: 2-Oxobutanoate => (S)-2-Aceto-2-hydroxybutanoate. Pyruvate + 2-Oxobutanoate <=> (S)-2-Aceto-2-hydroxybutanoate + CO2 (R08648, EC 2.2.1.6). Catalysed by acetolactate synthase I/II/III large subunit: RKE57_09695, ilvG; acetolactate synthase II small subunit: RKE57_17365.
(7) (S)-2-Aceto-2-hydroxybutanoate <=> (R)-3-Hydroxy-3-methyl-2-oxopentanoate (R05069, EC 1.1.1.86). Catalysed by ketol-acid reductoisomerase: ilvC.
(8) (R)-3-Hydroxy-3-methyl-2-oxopentanoate => (R)-2,3-Dihydroxy-3-methylpentanoate. (R)-2,3-Dihydroxy-3-methylpentanoate + NADP+ <=> (R)-3-Hydroxy-3-methyl-2-oxopentanoate + NADPH + H+ (R05068, EC 1.1.1.86). Catalysed by ketol-acid reductoisomerase: ilvC.
(9) (R)-2,3-Dihydroxy-3-methylpentanoate => (S)-3-Methyl-2-oxopentanoic acid. (R)-2,3-Dihydroxy-3-methylpentanoate <=> (S)-3-Methyl-2-oxopentanoic acid + H2O (R05070, EC 4.2.1.9). Catalysed by dihydroxy-acid dehydratase: ilvD.
(10) (S)-3-Methyl-2-oxopentanoic acid <=> L-Isoleucine. L-Isoleucine + 2-Oxoglutarate <=> (S)-3-Methyl-2-oxopentanoic acid + L-Glutamate (R02199, EC 2.6.1.42). Catalysed by branched-chain amino acid aminotransferase: RKE57_03435.

Citrate cycle, first carbon oxidation, oxaloacetate => 2-oxoglutarate (module M00010, complete in this genome)
(1) Oxaloacetate + Acetyl-CoA => Citrate. Citrate + CoA <=> Acetyl-CoA + H2O + Oxaloacetate (R00351, EC 2.3.3.1, 2.3.3.5). Catalysed by citrate synthase: RKE57_16975; 2-methylcitrate synthase: prpC (RKE57_15750).
(2) Citrate => Isocitrate. Citrate <=> cis-Aconitate + H2O (R01325, EC 4.2.1.3). Catalysed by aconitate hydratase: acnA (RKE57_09750); aconitate hydratase 2 / 2-methylisocitrate dehydratase: acnB (RKE57_09765). Then: Isocitrate <=> cis-Aconitate + H2O (R01900, EC 4.2.1.3). Catalysed by aconitate hydratase: acnA; aconitate hydratase 2 / 2-methylisocitrate dehydratase: acnB. Alternatively: Citrate <=> Isocitrate (R01324, EC 4.2.1.3). Catalysed by aconitate hydratase: acnA; aconitate hydratase 2 / 2-methylisocitrate dehydratase: acnB.
(3) Isocitrate => 2-Oxoglutarate. Isocitrate + NADP+ <=> Oxalosuccinate + NADPH + H+ (R01899, EC 1.1.1.42). Catalysed by isocitrate dehydrogenase: RKE57_19105. Then: Oxalosuccinate <=> 2-Oxoglutarate + CO2 (R00268, EC 1.1.1.42). Catalysed by isocitrate dehydrogenase: RKE57_19105. Alternatively: Isocitrate + NADP+ <=> 2-Oxoglutarate + CO2 + NADPH + H+ (R00267, EC 1.1.1.42). Catalysed by isocitrate dehydrogenase: RKE57_19105. Alternatively: Isocitrate + NAD+ <=> 2-Oxoglutarate + CO2 + NADH + H+ (R00709, EC 1.1.1.41). Catalysed by isocitrate dehydrogenase (NAD+): RKE57_04015.

Ornithine biosynthesis, glutamate => ornithine (module M00028, complete in this genome)
(1) L-Glutamate => N-Acetyl-L-glutamate. Acetyl-CoA + L-Glutamate <=> CoA + N-Acetyl-L-glutamate (R00259, EC 2.3.1.1). Catalysed by bifunctional N-acetylglutamate synthase/kinase: RKE57_14260.
(2) N-Acetyl-L-glutamate => N-Acetyl-L-glutamate 5-phosphate. ATP + N-Acetyl-L-glutamate <=> ADP + N-Acetyl-L-glutamate 5-phosphate (R02649, EC 2.7.2.8). Catalysed by bifunctional N-acetylglutamate synthase/kinase: RKE57_14260.
(3) N-Acetyl-L-glutamate 5-phosphate => N-Acetyl-L-glutamate 5-semialdehyde. N-Acetyl-L-glutamate 5-semialdehyde + Orthophosphate + NADP+ <=> N-Acetyl-L-glutamate 5-phosphate + NADPH + H+ (R03443, EC 1.2.1.38). Catalysed by N-acetyl-gamma-glutamyl-phosphate reductase: argC (RKE57_14250).
(4) N-Acetyl-L-glutamate 5-semialdehyde => N-Acetylornithine. N-Acetylornithine + 2-Oxoglutarate <=> N-Acetyl-L-glutamate 5-semialdehyde + L-Glutamate (R02283, EC 2.6.1.11). Catalysed by acetylornithine/N-succinyldiaminopimelate aminotransferase: RKE57_17170.
(5) N-Acetylornithine => L-Ornithine. N-Acetylornithine + H2O <=> Acetate + L-Ornithine (R00669, EC 3.5.1.16). Catalysed by acetylornithine deacetylase: RKE57_14265.

Leucine biosynthesis, 2-oxoisovalerate => 2-oxoisocaproate (module M00432, complete in this genome)
(1) 3-Methyl-2-oxobutanoic acid + Acetyl-CoA => alpha-Isopropylmalate. alpha-Isopropylmalate + CoA <=> Acetyl-CoA + 3-Methyl-2-oxobutanoic acid + H2O (R01213, EC 2.3.3.13). Catalysed by 2-isopropylmalate synthase: RKE57_17375.
(2) alpha-Isopropylmalate => (2R,3S)-3-Isopropylmalate. alpha-Isopropylmalate <=> 2-Isopropylmaleate + H2O (R03968, EC 4.2.1.33). Catalysed by 3-isopropylmalate/(R)-2-methylmalate dehydratase large subunit: leuC (RKE57_17385); 3-isopropylmalate/(R)-2-methylmalate dehydratase small subunit: leuD (RKE57_17390). Then: (2R,3S)-3-Isopropylmalate <=> 2-Isopropylmaleate + H2O (R04001, EC 4.2.1.33). Catalysed by 3-isopropylmalate/(R)-2-methylmalate dehydratase large subunit: leuC; 3-isopropylmalate/(R)-2-methylmalate dehydratase small subunit: leuD.
(3) (2R,3S)-3-Isopropylmalate => 4-Methyl-2-oxopentanoate. (2R,3S)-3-Isopropylmalate + NAD+ <=> (2S)-2-Isopropyl-3-oxosuccinate + NADH + H+ (R04426, EC 1.1.1.85). Catalysed by 3-isopropylmalate dehydrogenase: leuB (RKE57_17395). Then: 4-Methyl-2-oxopentanoate + CO2 <=> (2S)-2-Isopropyl-3-oxosuccinate (R01652). Non-enzymatic.

Isoleucine biosynthesis, pyruvate => 2-oxobutanoate (module M00535, partly present)
(1) Pyruvate => (R)-2-Methylmalate. Reaction R07399. No gene is listed for this step.
(2) (R)-2-Methylmalate => 2-Methylmaleate. (R)-2-Methylmalate <=> 2-Methylmaleate + H2O (R03896, EC 4.2.1.35). Catalysed by 3-isopropylmalate/(R)-2-methylmalate dehydratase large subunit: leuC; 3-isopropylmalate/(R)-2-methylmalate dehydratase small subunit: leuD.
(3) 2-Methylmaleate => D-erythro-3-Methylmalate. 2-Methylmaleate + H2O <=> D-erythro-3-Methylmalate (R03898, EC 4.2.1.35). Catalysed by 3-isopropylmalate/(R)-2-methylmalate dehydratase large subunit: leuC; 3-isopropylmalate/(R)-2-methylmalate dehydratase small subunit: leuD.
(4) D-erythro-3-Methylmalate => 2-Oxobutanoate. 2-Oxobutanoate + CO2 + NADH + H+ <=> D-erythro-3-Methylmalate + NAD+ (R00994, EC 1.1.1.85). Catalysed by 3-isopropylmalate dehydrogenase: leuB.

Further reactions
* 4-Phospho-L-aspartate => L-Aspartate 4-semialdehyde. L-Aspartate 4-semialdehyde + Orthophosphate + NADP+ <=> 4-Phospho-L-aspartate + NADPH + H+ (R02291, EC 1.2.1.11). Catalysed by aspartate-semialdehyde dehydrogenase: RKE57_14905.
* 2-Oxoglutarate <=> L-Glutamate. L-Alanine + 2-Oxoglutarate <=> Pyruvate + L-Glutamate (R00258, EC 2.6.1.2). Catalysed by alanine-synthesizing transaminase: RKE57_17555.
* 2-Oxoglutarate => Succinyl-CoA. 2-Oxoglutarate + CoA + NAD+ <=> Succinyl-CoA + CO2 + NADH + H+ (R08549, EC 1.2.1.105). Catalysed by 2-oxoglutarate dehydrogenase E1 component: RKE57_13765; dihydrolipoyl dehydrogenase: RKE57_05905, lpdA (RKE57_13775), lpdA (RKE57_18340); 2-oxoglutarate dehydrogenase E2 component (dihydrolipoamide succinyltransferase): sucB (RKE57_13770).
* 2-Oxoadipate => Glutaryl-CoA. 2-Oxoadipate + CoA + NAD+ <=> Glutaryl-CoA + CO2 + NADH + H+ (R01933, EC 1.2.1.-). Catalysed by dihydrolipoyl dehydrogenase: RKE57_05905, lpdA; 2-oxoglutarate dehydrogenase E2 component (dihydrolipoamide succinyltransferase): sucB.
* Pyruvate => Acetyl-CoA. Pyruvate + CoA + NAD+ <=> Acetyl-CoA + CO2 + NADH + H+ (R00209, EC 1.2.1.104). Catalysed by pyruvate dehydrogenase E1 component: aceE (RKE57_01720), aceE (RKE57_07975); dihydrolipoyl dehydrogenase: RKE57_05905, lpdA; pyruvate dehydrogenase E2 component (dihydrolipoyllysine-residue acetyltransferase): aceF (RKE57_18345).
* 3-Methyl-2-oxobutanoic acid => 2-Methylpropanoyl-CoA. 3-Methyl-2-oxobutanoic acid + CoA + NAD+ <=> 2-Methylpropanoyl-CoA + CO2 + NADH + H+ (R01210, EC 1.2.1.25). Catalysed by 2-oxoisovalerate dehydrogenase E1 component subunit alpha: pdhA (RKE57_19435); 2-oxoisovalerate dehydrogenase E1 component subunit beta: RKE57_19440; dihydrolipoyl dehydrogenase: RKE57_05905, lpdA; 2-oxoisovalerate dehydrogenase E2 component (dihydrolipoyl transacylase): RKE57_19450; 2-oxoisovalerate dehydrogenase E1 component: RKE57_13815.
* 2-Oxobutanoate <=> (S)-2-Aminobutanoate. (S)-2-Aminobutanoate + 2-Oxoglutarate <=> 2-Oxobutanoate + L-Glutamate (R10991, EC 2.6.1.42). Catalysed by branched-chain amino acid aminotransferase: RKE57_03435.
* (S)-3-Methyl-2-oxopentanoic acid => (S)-2-Methylbutanoyl-CoA. (S)-3-Methyl-2-oxopentanoic acid + CoA + NAD+ <=> (S)-2-Methylbutanoyl-CoA + CO2 + NADH + H+ (R03171, EC 1.2.1.25). Catalysed by 2-oxoisovalerate dehydrogenase E1 component subunit alpha: pdhA; 2-oxoisovalerate dehydrogenase E1 component subunit beta: RKE57_19440; dihydrolipoyl dehydrogenase: RKE57_05905, lpdA; 2-oxoisovalerate dehydrogenase E2 component (dihydrolipoyl transacylase): RKE57_19450; 2-oxoisovalerate dehydrogenase E1 component: RKE57_13815.
* alpha-Isopropylmalate => (2R,3S)-3-Isopropylmalate. (2R,3S)-3-Isopropylmalate <=> alpha-Isopropylmalate (R10170, EC 4.2.1.33). Catalysed by 3-isopropylmalate/(R)-2-methylmalate dehydratase large subunit: leuC; 3-isopropylmalate/(R)-2-methylmalate dehydratase small subunit: leuD.
* (2R,3S)-3-Isopropylmalate => 4-Methyl-2-oxopentanoate. (2R,3S)-3-Isopropylmalate + NAD+ <=> 4-Methyl-2-oxopentanoate + CO2 + NADH + H+ (R10052, EC 1.1.1.85). Catalysed by 3-isopropylmalate dehydrogenase: leuB.
* 4-Methyl-2-oxopentanoate <=> L-Leucine. L-Leucine + 2-Oxoglutarate <=> 4-Methyl-2-oxopentanoate + L-Glutamate (R01090, EC 2.6.1.42). Catalysed by branched-chain amino acid aminotransferase: RKE57_03435.
* 4-Methyl-2-oxopentanoate => 3-Methylbutanoyl-CoA. 4-Methyl-2-oxopentanoate + CoA + NAD+ <=> 3-Methylbutanoyl-CoA + CO2 + NADH + H+ (R01651, EC 1.2.1.25). Catalysed by 2-oxoisovalerate dehydrogenase E1 component subunit alpha: pdhA; 2-oxoisovalerate dehydrogenase E1 component subunit beta: RKE57_19440; dihydrolipoyl dehydrogenase: RKE57_05905, lpdA; 2-oxoisovalerate dehydrogenase E2 component (dihydrolipoyl transacylase): RKE57_19450; 2-oxoisovalerate dehydrogenase E1 component: RKE57_13815.
* 2-(2'-Methylthio)ethylmalic acid <=> 3-(2'-Methylthio)ethylmalic acid (R08620, EC 4.2.1.170). Catalysed by 3-isopropylmalate/(R)-2-methylmalate dehydratase large subunit: leuC.
* Links 2-Oxo-5-methylthiopentanoic acid and Homomethionine. 2-Oxo-5-methylthiopentanoic acid + L-Amino acid <=> Homomethionine + 2-Oxo acid (R08622, EC 2.6.1.-). Catalysed by branched-chain amino acid aminotransferase: RKE57_03435.
* 2-(3'-Methylthio)propylmalic acid <=> 3-(3'-Methylthio)propylmalic acid (R08624, EC 4.2.1.170). Catalysed by 3-isopropylmalate/(R)-2-methylmalate dehydratase large subunit: leuC.
* Links 2-Oxo-6-methylthiohexanoic acid and Dihomomethionine. 2-Oxo-6-methylthiohexanoic acid + L-Amino acid <=> Dihomomethionine + 2-Oxo acid (R08626, EC 2.6.1.-). Catalysed by branched-chain amino acid aminotransferase: RKE57_03435.
* 2-(4'-Methylthio)butylmalic acid <=> 3-(4'-Methylthio)butylmalic acid (R08628, EC 4.2.1.170). Catalysed by 3-isopropylmalate/(R)-2-methylmalate dehydratase large subunit: leuC.
* 2-(5'-Methylthio)pentylmalic acid <=> 3-(5'-Methylthio)pentylmalic acid (R08634, EC 4.2.1.170). Catalysed by 3-isopropylmalate/(R)-2-methylmalate dehydratase large subunit: leuC.
* 2-(6'-Methylthio)hexylmalic acid <=> 3-(6'-Methylthio)hexylmalic acid (R08641, EC 4.2.1.170). Catalysed by 3-isopropylmalate/(R)-2-methylmalate dehydratase large subunit: leuC.
* 2-(7'-Methylthio)heptylmalic acid <=> 3-(7'-Methylthio)heptylmalic acid (R08645, EC 4.2.1.170). Catalysed by 3-isopropylmalate/(R)-2-methylmalate dehydratase large subunit: leuC.

Modules complete in this genome
* Valine/isoleucine biosynthesis, pyruvate => valine / 2-oxobutanoate => isoleucine (M00019)
* Ornithine biosynthesis, glutamate => ornithine (M00028)
* Citrate cycle, first carbon oxidation, oxaloacetate => 2-oxoglutarate (M00010)
* Citrate cycle, second carbon oxidation, 2-oxoglutarate => oxaloacetate (M00011)
* Leucine biosynthesis, 2-oxoisovalerate => 2-oxoisocaproate (M00432)
* Pyruvate oxidation, pyruvate => acetyl-CoA (M00307)
